Aminobenzoate degradation in Bacillus thuringiensis (strain Al Hakam)
Subsystem of Path2Models BMID000000140824, a genome-scale metabolic model of Bacillus thuringiensis (strain Al Hakam). It holds 11 reactions and 34 genes.
The model assigns no subsystems; reactions are grouped by the KEGG pathway of their KEGG reaction, so a group may be only a fragment of its pathway. Arrows are two-way because the pipeline did not curate directions.

1. (S)-3-Hydroxybutanoyl-CoA hydro-lyase (MNXR1863_i), EC 4.2.1.-, 4.2.1.116, 4.2.1.17, 4.2.1.55
   H2O + crotonoyl-CoA(4-) ⇌ (S)-3-hydroxybutanoyl-CoA(4-)  (intracellular)
   Genes: BALH_4108

2. R07833 (MNXR60528_i), EC 2.3.1.-
   CoA + 3-hydroxy-5- oxohexanoyl-CoA ⇌ acetyl-CoA(4-) + (S)-3-hydroxybutanoyl-CoA(4-)  (intracellular)
   Genes: BALH_0524 or BALH_0527 or BALH_1086 or BALH_1208 or BALH_1422 or BALH_1431 or BALH_1852 or BALH_1859 or BALH_1861 or BALH_1988 or BALH_2280 or BALH_2307 or BALH_2537 or BALH_2569 or BALH_2627 or BALH_2628 or BALH_2648 or BALH_2771 or BALH_3125 or BALH_3802 or BALH_3936

3. 3-hydroxy-5-oxohexanoyl-CoA:acetate CoA-transferase (MNXR60527_i), EC 2.8.3.-, 2.8.3.8
   acetate + 3-hydroxy-5- oxohexanoyl-CoA ⇌ acetyl-CoA(4-) + 3-hydroxy-5-oxohexanoate  (intracellular)
   Genes: BALH_2057 or BALH_2058

4. 4-Nitrophenyl phosphate phosphohydrolase (MNXR6332_i), EC 3.1.3.1, 3.1.3.2, 3.1.3.41
   H2O + 4-nitrophenyl phosphate ⇌ H(+) + 4-nitrophenolate + phosphate  (intracellular)
   Genes: BALH_2686 or BALH_3935 or BALH_4492

5. Parathion,reduced-flavoprotein:oxygen oxidoreductase (MNXR59817_i), EC 1.14.14.1
   H2O + an oxidized flavoprotein + paraoxon + sulfur ⇌ a reduced flavoprotein + parathion + dioxygen  (intracellular)
   Genes: BALH_2868

6. R06851 (MNXR16938_i), EC 1.14.13.-
   H2O + NADP(+) + benzene-1,2,4-triol ⇌ H(+) + hydroquinone + dioxygen + NADPH  (intracellular)
   Genes: BALH_3156

7. R05265 (MNXR15996_i), EC 1.14.-.-
   3 H(+) + 2-hydroxy-4-nitrophenolate + dioxygen ⇌ nitrite + H2O + benzene-1,2,4-triol  (intracellular)
   Genes: BALH_2362 or BALH_2368

8. nitrobenzene 1,2-dioxygenase (MNXR17485_i), EC 1.14.-.-
   H(+) + dioxygen + nitrobenzene ⇌ nitrite + catechol  (intracellular)
   Genes: BALH_2362 or BALH_2368

9. aniline dioxygenase (MNXR17479_i), EC 1.14.-.-
   dioxygen + aniline ⇌ NH4(+) + catechol  (intracellular)
   Genes: BALH_2362 or BALH_2368

10. Acylamide aminohydrolase (MNXR9831_i), EC 3.5.1.13, 3.5.1.4, 3.5.5.1
   H2O + benzamide ⇌ NH4(+) + benzoate  (intracellular)
   Genes: BALH_1700 or BALH_1831 or BALH_2335

11. R07697 (MNXR17476_i), EC 1.14.-.-
   boric acid + phenol ⇌ phenylboronic acid + dioxygen  (intracellular)
   Genes: BALH_2362 or BALH_2368